A KEGG organism pathway
Organism: Alteromonas mediterranea DE1 (Prokaryotes > Bacteria > other Gammaproteobacteria > Alteromonas)
Projected from a reference pathway through KEGG orthologs, so not all of it need apply to this organism.

[Reactions]
- L-Tryptophan => L-Formylkynurenine. L-Tryptophan + Oxygen <=> L-Formylkynurenine (R00678, EC 1.13.11.11). Catalysed by tryptophan 2,3-dioxygenase: amad1_05590.
- 3-Hydroxy-L-kynurenine => 3-Hydroxyanthranilate. 3-Hydroxy-L-kynurenine + H2O <=> 3-Hydroxyanthranilate + L-Alanine (R02668, EC 3.7.1.3). Catalysed by kynureninase: amad1_08500.
- 3-Hydroxyanthranilate => Cinnavalininate. 2 3-Hydroxyanthranilate + 4 Oxygen <=> Cinnavalininate + 2 Superoxide + 2 Hydrogen peroxide + 2 H+ (R02670, EC 1.11.1.21, 1.11.1.6). Catalysed by catalase: amad1_02360, amad1_12590; catalase-peroxidase: amad1_16850.
- Indole-3-acetaldehyde => Indole-3-acetate. Indole-3-acetaldehyde + NAD+ + H2O <=> Indole-3-acetate + NADH + H+ (R02678, EC 1.2.1.3). Catalysed by aldehyde dehydrogenase (NAD+): amad1_02675.
- (Indol-3-yl)acetamide => Indole-3-acetate. (Indol-3-yl)acetamide + H2O <=> Indole-3-acetate + Ammonia (R03096, EC 3.5.1.4). Catalysed by amidase: amad1_08120, amad1_19425.
- L-Formylkynurenine => Formylanthranilate. L-Formylkynurenine + H2O <=> Formylanthranilate + L-Alanine (R03936, EC 3.7.1.3). Catalysed by kynureninase: amad1_08500.
- L-Kynurenine => Anthranilate. L-Kynurenine + H2O <=> Anthranilate + L-Alanine (R00987, EC 3.7.1.3). Catalysed by kynureninase: amad1_08500.
- 2-Oxoadipate => Glutaryl-CoA. 2-Oxoadipate + CoA + NAD+ <=> Glutaryl-CoA + CO2 + NADH + H+ (R01933, EC 1.2.1.-). Catalysed by dihydrolipoyl dehydrogenase: amad1_05980, amad1_14980; 2-oxoglutarate dehydrogenase E2 component (dihydrolipoamide succinyltransferase): amad1_10305.
- Crotonoyl-CoA => (S)-3-Hydroxybutanoyl-CoA. (S)-3-Hydroxybutanoyl-CoA <=> Crotonoyl-CoA + H2O (R03026, EC 4.2.1.17). Catalysed by 3-hydroxyacyl-CoA dehydrogenase / enoyl-CoA hydratase / 3-hydroxybutyryl-CoA epimerase: fadJ (amad1_06670); 3-hydroxyacyl-CoA dehydrogenase / enoyl-CoA hydratase / 3-hydroxybutyryl-CoA epimerase / enoyl-CoA isomerase: fadB (amad1_02940).
- (S)-3-Hydroxybutanoyl-CoA => Acetoacetyl-CoA. (S)-3-Hydroxybutanoyl-CoA + NAD+ <=> Acetoacetyl-CoA + NADH + H+ (R01975, EC 1.1.1.35). Catalysed by 3-hydroxyacyl-CoA dehydrogenase / enoyl-CoA hydratase / 3-hydroxybutyryl-CoA epimerase: fadJ; 3-hydroxyacyl-CoA dehydrogenase / enoyl-CoA hydratase / 3-hydroxybutyryl-CoA epimerase / enoyl-CoA isomerase: fadB.
- Acetoacetyl-CoA => Acetyl-CoA. 2 Acetyl-CoA <=> CoA + Acetoacetyl-CoA (R00238, EC 2.3.1.9). Catalysed by acetyl-CoA C-acetyltransferase: amad1_08490.
- 5-Hydroxyindoleacetaldehyde => 5-Hydroxyindoleacetate. 5-Hydroxyindoleacetaldehyde + NAD+ + H2O <=> 5-Hydroxyindoleacetate + H+ + NADH (R04903, EC 1.2.1.3). Catalysed by aldehyde dehydrogenase (NAD+): amad1_02675.

Name of this pathway: Tryptophan metabolism - Alteromonas mediterranea DE1
KEGG pathway amaa00380
Class: Metabolism > Amino acid metabolism
